Latilactobacillus_curvatus_ELA214060__testmultiplegenomes.RAST.fbamodel (TheMEMOLab/SalmonMicrobialGenomeAtlas_SMGA): Glutathione metabolism
Organism: Latilactobacillus curvatus
3 reactions and 2 genes.
The model file names no subsystems; reactions are grouped by the subsystem or pathway that their identifiers have in BiGG, VMH, KEGG or MetaCyc, so a group may be only a fragment of its pathway.

1. L cysteinylglycine dipeptidase, EC 3.4.11.1, 3.4.11.2, 3.4.11.23
   H2O + Cys-Gly ⇌ Glycine + L-Cysteine  (cytosol_0)
   Genes: Latilactobacillus_curvatus_ELA214060__testmultiplegenomes.RAST.CDS.250

2. gamma-L-Glutamyl-L-cysteine:glycine ligase (ADP-forming), EC 6.3.2.3
   ATP + Glycine + gamma-Glutamylcysteine → ADP + Phosphate + GSH + H+  (cytosol_0)
   Genes: Latilactobacillus_curvatus_ELA214060__testmultiplegenomes.RAST.CDS.1228

3. L-Glutamate:L-cysteine gamma-ligase (ADP-forming), EC 6.3.2.2
   ATP + L-Glutamate + L-Cysteine → ADP + Phosphate + H+ + gamma-Glutamylcysteine  (cytosol_0)
   Genes: Latilactobacillus_curvatus_ELA214060__testmultiplegenomes.RAST.CDS.1228

Genes: Latilactobacillus_curvatus_ELA214060__testmultiplegenomes.RAST.CDS.1228, Latilactobacillus_curvatus_ELA214060__testmultiplegenomes.RAST.CDS.250